Sulfur cycle - Flavobacteriaceae bacterium UJ101
KEGG pathway fbu01320
Organism: Flavobacteriaceae bacterium UJ101 (Prokaryotes > Bacteria > Bacteroidota > unclassified Flavobacteriaceae)
Derived from the reference map by orthology, which does not show that the pathway is active here.
Class: Pathway map

Sulfur is one of the six most common chemical elements CHNOPS that constitute living organisms. This map shows a biogeochemical cycle of sulfur compounds and how different microorganisms are responsible for chemical transformations under different environments including atmospheric, hydrospheric and lithospheric environments. Details of chemical reactions and responsible enzymes are shown in map00920 for Sulfur metabolism. Here chemical transformations are represented by KEGG modules, including sulfur reduction from elemental sulfur to hydrogen sulfide by sulfur-reducing bacteria and archaea, sulfide oxidation from hydrogen sulfide to elemental sulfur by sulfur-oxidizing phototrophs, sulfur oxidataion from thiosulfate to sulfate by sulfur-oxidizing chemotrophs, dissimilatory sulfate reduction by sulfate-reducing bacteria and archaea, and assimilatory sulfate reduction by both prokaryotes and eukaryotes excluding animals.

Assimilatory sulfate reduction, sulfate => H2S (module M00176, partly present)
Step 1: Sulfate => Adenylyl sulfate. ATP + Sulfate <=> Diphosphate + Adenylyl sulfate (R00529, EC 2.7.7.4). Catalysed by sulfate adenylyltransferase subunit 1: cysN (UJ101_00325); sulfate adenylyltransferase subunit 2: cysD (UJ101_00326).
Step 2: Adenylyl sulfate => 3'-Phosphoadenylyl sulfate. Reaction R00509. No gene is listed for this step.
Step 3: 3'-Phosphoadenylyl sulfate => Sulfite. Thioredoxin + 3'-Phosphoadenylyl sulfate <=> Thioredoxin disulfide + Sulfite + Adenosine 3',5'-bisphosphate (R02021, EC 1.8.4.8). Catalysed by phosphoadenosine phosphosulfate reductase: nirA (UJ101_00574).
Step 4: Sulfite => Hydrogen sulfide. Hydrogen sulfide + 6 Oxidized ferredoxin + 3 H2O <=> Sulfite + 6 Reduced ferredoxin + 6 H+ (R00859, EC 1.8.7.1). Catalysed by sulfite reductase (ferredoxin): sir (UJ101_00248).

Further reactions
* Hydrogen sulfide => L-Cysteine. O-Acetyl-L-serine + Hydrogen sulfide <=> L-Cysteine + Acetate (R00897, EC 2.5.1.47). Catalysed by cysteine synthase: UJ101_01798.

Modules complete in this genome
* Cysteine biosynthesis, serine => cysteine (M00021)
